One subsystem of AGORA 1.03 Blautia obeum ATCC 29174, a genome-scale metabolic model of Blautia obeum ATCC 29174: 141 reactions and 120 genes.

- 1,2-Diacyl-sn-glycerol (dioctadecanoyl, n-C18:0) [extracellular space] -> 1,2-Diacyl-sn-glycerol (dioctadecanoyl, n-C18:0) [cytosol]. 1,2 diacylglycerol transport (extracellular to cytoplasm, n-C18:0), no gene assigned.
- acetaldehyde [extracellular space] <-> acetaldehyde [cytosol]. Acetaldehyde Reversible Transport, no gene assigned.
- N-acetyl-D-glucosamine [extracellular space] + Phosphoenolpyruvate [cytosol] -> N-acetyl-D-glucosamine 6-phosphate(2-) [cytosol] + pyruvate [cytosol]. N-Acetyl-D-glucosamine transport via PEP:Pyr PTS, encoded by unknown genes and (g.1354.peg.2105 or g.1354.peg.3014) and (g.1354.peg.2616 or g.1354.peg.2985 or g.1354.peg.3014).
- acetate [extracellular space] + proton [extracellular space] <-> acetate [cytosol] + proton [cytosol]. Acetate Reversible Transport via Proton Symport, no gene assigned.
- Adenosylcobalamin [extracellular space] + ATP [cytosol] + Water [cytosol] -> Adenosylcobalamin [cytosol] + ADP [cytosol] + proton [cytosol] + hydrogenphosphate [cytosol]. Adenosylcobalamin transport via ABC system, encoded by (g.1354.peg.1509 or g.1354.peg.1862 or g.1354.peg.2089) and (g.1354.peg.1674 or g.1354.peg.1645) and (g.1354.peg.1496 or g.1354.peg.1977).
- L-alanyl-L-aspartate [extracellular space] + ATP [cytosol] + Water [cytosol] -> ADP [cytosol] + L-alanyl-L-aspartate [cytosol] + proton [cytosol] + hydrogenphosphate [cytosol]. L-alanyl-L-aspartate transport via ABC system, encoded by (g.1354.peg.1101 or g.1354.peg.372) or g.1354.peg.863 or (g.1354.peg.1268 or g.1354.peg.183 or g.1354.peg.630) or (g.1354.peg.1371 or g.1354.peg.1547 or g.1354.peg.1132 or g.1354.peg.512).
- L-alanyl-L-glutamine [extracellular space] + ATP [cytosol] + Water [cytosol] -> ADP [cytosol] + L-alanyl-L-glutamine [cytosol] + proton [cytosol] + hydrogenphosphate [cytosol]. L-alanyl-L-glutamine transport via ABC system, encoded by (g.1354.peg.1101 or g.1354.peg.372) or g.1354.peg.863 or (g.1354.peg.630 or g.1354.peg.183 or g.1354.peg.1268) or (g.1354.peg.512 or g.1354.peg.1547 or g.1354.peg.1132 or g.1354.peg.1371).
- L-alanyl-L-glutamate [extracellular space] + ATP [cytosol] + Water [cytosol] -> ADP [cytosol] + L-alanyl-L-glutamate [cytosol] + proton [cytosol] + hydrogenphosphate [cytosol]. L-alanyl-L-glutamate transport via ABC system, encoded by (g.1354.peg.1101 or g.1354.peg.372) or g.1354.peg.863 or (g.1354.peg.183 or g.1354.peg.630 or g.1354.peg.1268) or (g.1354.peg.1371 or g.1354.peg.512 or g.1354.peg.1132 or g.1354.peg.1547).
- L-alanylglycine [extracellular space] + ATP [cytosol] + Water [cytosol] -> ADP [cytosol] + L-alanylglycine [cytosol] + proton [cytosol] + hydrogenphosphate [cytosol]. L-alanylglycine transport via ABC system, encoded by (g.1354.peg.1101 or g.1354.peg.372) or g.1354.peg.863 or (g.1354.peg.1268 or g.1354.peg.630 or g.1354.peg.183) or (g.1354.peg.1547 or g.1354.peg.1132 or g.1354.peg.512 or g.1354.peg.1371).
- L-alanyl-L-histidine [extracellular space] + ATP [cytosol] + Water [cytosol] -> ADP [cytosol] + L-alanyl-L-histidine [cytosol] + proton [cytosol] + hydrogenphosphate [cytosol]. L-alanyl-L-histidine transport via ABC system, encoded by (g.1354.peg.372 or g.1354.peg.1101) or g.1354.peg.863 or (g.1354.peg.1268 or g.1354.peg.630 or g.1354.peg.183) or (g.1354.peg.1371 or g.1354.peg.1132 or g.1354.peg.1547 or g.1354.peg.512).
- L-alanyl-L-leucine [extracellular space] + ATP [cytosol] + Water [cytosol] -> ADP [cytosol] + L-alanyl-L-leucine [cytosol] + proton [cytosol] + hydrogenphosphate [cytosol]. L-alanyl-L-leucine transport via ABC system, encoded by (g.1354.peg.372 or g.1354.peg.1101) or g.1354.peg.863 or (g.1354.peg.630 or g.1354.peg.183 or g.1354.peg.1268) or (g.1354.peg.1371 or g.1354.peg.512 or g.1354.peg.1547 or g.1354.peg.1132).
- L-alanyl-L-threonine [extracellular space] + ATP [cytosol] + Water [cytosol] -> ADP [cytosol] + L-alanyl-L-threonine [cytosol] + proton [cytosol] + hydrogenphosphate [cytosol]. L-alanyl-L-threonine transport via ABC system, encoded by (g.1354.peg.372 or g.1354.peg.1101) or g.1354.peg.863 or (g.1354.peg.630 or g.1354.peg.183 or g.1354.peg.1268) or (g.1354.peg.1371 or g.1354.peg.512 or g.1354.peg.1547 or g.1354.peg.1132).
- L-alanine [extracellular space] + proton [extracellular space] <-> L-alanine [cytosol] + proton [cytosol]. L-Alanine Reversible Transport via Proton Symport, no gene assigned.
- Allantoin [extracellular space] + proton [extracellular space] <-> Allantoin [cytosol] + proton [cytosol]. Allatoin transport in via proton symport, encoded by g.1354.peg.520.
- AMP [extracellular space] + proton [extracellular space] -> AMP [cytosol] + proton [cytosol]. AMP transport in via proton symport, irreversible, no gene assigned.
- Arbutin [extracellular space] + Phosphoenolpyruvate [cytosol] -> Arbutin 6-phosphate [cytosol] + pyruvate [cytosol]. arbutin transport via PEP:Pyr PTS, encoded by unknown genes and (g.1354.peg.3014 or g.1354.peg.2985 or g.1354.peg.2616) and (g.1354.peg.2105 or g.1354.peg.3014) and unknown gene.
- L-arabinose [extracellular space] + ATP [cytosol] + Water [cytosol] -> ADP [cytosol] + L-arabinose [cytosol] + proton [cytosol] + hydrogenphosphate [cytosol]. L-arabinose transport via ABC system (EC 3.6.3.17), encoded by ((g.1354.peg.1162 or g.1354.peg.2236 or g.1354.peg.660) and (g.1354.peg.2977 or g.1354.peg.1309 or g.1354.peg.1764) and (g.1354.peg.2688 or g.1354.peg.3148 or g.1354.peg.511 or g.1354.peg.1532 or g.1354.peg.1877)) or (g.1354.peg.2899 or g.1354.peg.2987) or g.1354.peg.2285 or g.1354.peg.2015.
- L-asparagine [extracellular space] + proton [extracellular space] <-> L-asparagine [cytosol] + proton [cytosol]. L-asparagine reversible transport via proton symport, no gene assigned.
- L-aspartate(1-) [extracellular space] + proton [extracellular space] <-> L-aspartate(1-) [cytosol] + proton [cytosol]. L-aspartate reversible transport via proton symport, no gene assigned.
- ATP [cytosol] + Biotin [extracellular space] + Water [cytosol] -> ADP [cytosol] + Biotin [cytosol] + proton [cytosol] + hydrogenphosphate [cytosol]. Biotin transport via ABC system, encoded by g.1354.peg.2157 or g.1354.peg.2586.
- butyrate [extracellular space] + proton [extracellular space] -> butyrate [cytosol] + proton [cytosol]. Butyrate transport via proton symport, no gene assigned.
- calcium(2+) [extracellular space] + proton [cytosol] -> calcium(2+) [cytosol] + proton [extracellular space]. Calcium transport via proton antiport, irreversible, encoded by unknown gene.
- ATP [cytosol] + Cob(I)alamin [extracellular space] + Water [cytosol] -> ADP [cytosol] + Cob(I)alamin [cytosol] + proton [cytosol] + hydrogenphosphate [cytosol]. Cob(1)alamin transport via ABC system (EC 3.6.3.33), encoded by unknown gene and (g.1354.peg.1674 or g.1354.peg.1645) and (g.1354.peg.1977 or g.1354.peg.1496) and (g.1354.peg.1862 or g.1354.peg.2089 or g.1354.peg.1509).
- ATP [cytosol] + Cob(II)alamin [extracellular space] + Water [cytosol] -> ADP [cytosol] + Cob(II)alamin [cytosol] + proton [cytosol] + hydrogenphosphate [cytosol]. Cob(II)alamin transport via ABC system, encoded by (g.1354.peg.1977 or g.1354.peg.1496) and (g.1354.peg.1645 or g.1354.peg.1674) and (g.1354.peg.2089 or g.1354.peg.1862 or g.1354.peg.1509).
- ATP [cytosol] + Cadmium [cytosol] + Water [cytosol] -> ADP [cytosol] + Cadmium [extracellular space] + proton [cytosol] + hydrogenphosphate [cytosol]. cadmium transport out via ABC system (EC 3.6.3.3, 3.6.3.46), encoded by g.1354.peg.2441 or g.1354.peg.2633.
- ATP [cytosol] + cellobiose [extracellular space] + Water [cytosol] -> ADP [cytosol] + cellobiose [cytosol] + proton [cytosol] + hydrogenphosphate [cytosol]. Cellobiose transport via ATP transporter, no gene assigned.
- ATP [cytosol] + L-cysteinylglycine [extracellular space] + Water [cytosol] -> ADP [cytosol] + L-cysteinylglycine [cytosol] + proton [cytosol] + hydrogenphosphate [cytosol]. L-cysteinylglycine transport via ABC system, encoded by (g.1354.peg.372 or g.1354.peg.1101) or g.1354.peg.863 or (g.1354.peg.630 or g.1354.peg.183 or g.1354.peg.1268) or (g.1354.peg.1371 or g.1354.peg.1547 or g.1354.peg.1132 or g.1354.peg.512).
- carbon dioxide [extracellular space] <-> carbon dioxide [cytosol]. CO2 Transporter via Diffusion, encoded by unknown gene.
- chromate [cytosol] + proton [extracellular space] <-> chromate [extracellular space] + proton [cytosol]. chromate transport out via proton antiport, encoded by g.1354.peg.177.
- cytosine [extracellular space] + proton [extracellular space] -> cytosine [cytosol] + proton [cytosol]. cytosine transport in via proton symport, encoded by g.1354.peg.520.
- L-cysteine [extracellular space] + proton [extracellular space] <-> L-cysteine [cytosol] + proton [cytosol]. L-cysteine reversible transport via proton symport, no gene assigned.
- meso-2,6-Diaminoheptanedioate [extracellular space] + ATP [cytosol] + Water [cytosol] -> meso-2,6-Diaminoheptanedioate [cytosol] + ADP [cytosol] + proton [cytosol] + hydrogenphosphate [cytosol]. M-diaminopimelic acid ABC transport, encoded by unknown gene.
- Deoxycytidine [extracellular space] + proton [extracellular space] <-> Deoxycytidine [cytosol] + proton [cytosol]. deoxycytidine transport in via proton symport reversible, no gene assigned.
- ATP [cytosol] + 2-deoxy-D-ribose [extracellular space] + Water [cytosol] -> ADP [cytosol] + 2-deoxy-D-ribose [cytosol] + proton [cytosol] + hydrogenphosphate [cytosol]. Deoxyribose transport via ABC system, encoded by unknown gene and (g.1354.peg.2544 or g.1354.peg.1626 or g.1354.peg.2249 or g.1354.peg.2248 or g.1354.peg.920 or g.1354.peg.2621 or g.1354.peg.2041 or g.1354.peg.249 or g.1354.peg.2323) and (g.1354.peg.2753 or g.1354.peg.1413) and (g.1354.peg.1370 or g.1354.peg.2417 or g.1354.peg.1348 or g.1354.peg.2692 or g.1354.peg.2087 or g.1354.peg.2768 or g.1354.peg.367).
- proton [extracellular space] + (R)-lactate [extracellular space] <-> proton [cytosol] + (R)-lactate [cytosol]. D-Lactate Transport via Proton Symport, no gene assigned.
- ethanol [extracellular space] <-> ethanol [cytosol]. Ethanol Reversible Transport, no gene assigned.
- ATP [cytosol] + Fe2+ [extracellular space] + Water [cytosol] -> ADP [cytosol] + Fe2+ [cytosol] + proton [cytosol] + hydrogenphosphate [cytosol]. iron (II) transport via ABC system, encoded by g.1354.peg.3140 or g.1354.peg.1883.
- ATP [cytosol] + Fe3+ [extracellular space] + Water [cytosol] -> ADP [cytosol] + Fe3+ [cytosol] + proton [cytosol] + hydrogenphosphate [cytosol]. iron (III) transport via ABC system (EC 3.6.3.30), encoded by unknown gene.
- Formate [extracellular space] + proton [extracellular space] <-> Formate [cytosol] + proton [cytosol]. formate transport in via proton symport, no gene assigned.
- D-Fructose [extracellular space] + Phosphoenolpyruvate [cytosol] -> D-Fructose 1-phosphate [cytosol] + pyruvate [cytosol]. D-fructose transport via PEP:Pyr PTS, encoded by unknown gene and (g.1354.peg.3014 or g.1354.peg.2985 or g.1354.peg.2616) and unknown gene and (g.1354.peg.3014 or g.1354.peg.2105) and unknown gene.
- Fumarate [extracellular space] + proton [extracellular space] <-> Fumarate [cytosol] + proton [cytosol]. fumarate reversible transport via symport, encoded by g.1354.peg.837.
- galactitol [extracellular space] + Phosphoenolpyruvate [cytosol] -> Galactitol 1-phosphate [cytosol] + pyruvate [cytosol]. Galactitol transport via PEP:Pyr PTS, encoded by unknown genes and (g.1354.peg.3014 or g.1354.peg.2105) and (g.1354.peg.2616 or g.1354.peg.3014 or g.1354.peg.2985).
- ATP [cytosol] + D-Galactose [extracellular space] + Water [cytosol] -> ADP [cytosol] + D-Galactose [cytosol] + proton [cytosol] + hydrogenphosphate [cytosol]. D-galactose transport via ABC system (EC 3.6.3.17), no gene assigned.
- D-Glucosamine [extracellular space] + Phosphoenolpyruvate [cytosol] -> D-Glucosamine 6-phosphate [cytosol] + pyruvate [cytosol]. D-glucosamine transport via PEP:Pyr PTS, encoded by (g.1354.peg.2105 or g.1354.peg.3014) and (g.1354.peg.2616 or g.1354.peg.2985 or g.1354.peg.3014).
- glycolaldehyde [extracellular space] <-> glycolaldehyde [cytosol]. Glycoaldehydye reversible transport, no gene assigned.
- ATP [cytosol] + D-glucose [extracellular space] + Water [cytosol] -> ADP [cytosol] + D-glucose [cytosol] + proton [cytosol] + hydrogenphosphate [cytosol]. D-glucose transport via ABC system (EC 3.6.3.17), encoded by ((g.1354.peg.2688 or g.1354.peg.3148 or g.1354.peg.511 or g.1354.peg.1877 or g.1354.peg.1532) and (g.1354.peg.660 or g.1354.peg.1162 or g.1354.peg.2236) and (g.1354.peg.1764 or g.1354.peg.2977 or g.1354.peg.1309)) or (g.1354.peg.2987 or g.1354.peg.2899).
- D-glucose [extracellular space] + Phosphoenolpyruvate [cytosol] -> D-Glucose 6-phosphate [cytosol] + pyruvate [cytosol]. D-glucose transport via PEP:Pyr PTS, encoded by ((g.1354.peg.2994 or g.1354.peg.3014) and g.1354.peg.2994 and g.1354.peg.2994) or ((g.1354.peg.3014 or g.1354.peg.2994) and g.1354.peg.2994 and (g.1354.peg.3014 or g.1354.peg.2105) and g.1354.peg.2994 and (g.1354.peg.2616 or g.1354.peg.2985 or g.1354.peg.3014)).
- ATP [cytosol] + L-glutamine [extracellular space] + Water [cytosol] -> ADP [cytosol] + L-glutamine [cytosol] + proton [cytosol] + hydrogenphosphate [cytosol]. L-glutamine transport via ABC system (EC 3.6.3.21), encoded by unknown gene and g.1354.peg.2458 and g.1354.peg.2269.
- L-glutamine [extracellular space] + proton [extracellular space] <-> L-glutamine [cytosol] + proton [cytosol]. L-glutamine reversible transport via proton symport, no gene assigned.
- L-glutamate(1-) [extracellular space] + proton [extracellular space] <-> L-glutamate(1-) [cytosol] + proton [cytosol]. L-glutamate transport via proton symport, reversible, encoded by g.1354.peg.2609 or g.1354.peg.2517.
- ATP [cytosol] + Glycyl-L-asparagine [extracellular space] + Water [cytosol] -> ADP [cytosol] + Glycyl-L-asparagine [cytosol] + proton [cytosol] + hydrogenphosphate [cytosol]. Glycyl-L-asparagine transport via ABC system, encoded by (g.1354.peg.1101 or g.1354.peg.372) or g.1354.peg.863 or (g.1354.peg.630 or g.1354.peg.183 or g.1354.peg.1268) or (g.1354.peg.512 or g.1354.peg.1547 or g.1354.peg.1132 or g.1354.peg.1371).
- ATP [cytosol] + Glycyl-L-aspartate [extracellular space] + Water [cytosol] -> ADP [cytosol] + Glycyl-L-aspartate [cytosol] + proton [cytosol] + hydrogenphosphate [cytosol]. Glycyl-L-aspartate transport via ABC system, encoded by (g.1354.peg.372 or g.1354.peg.1101) or g.1354.peg.863 or (g.1354.peg.1268 or g.1354.peg.630 or g.1354.peg.183) or (g.1354.peg.1371 or g.1354.peg.1132 or g.1354.peg.1547 or g.1354.peg.512).
- ATP [cytosol] + Gly-Cys [extracellular space] + Water [cytosol] -> ADP [cytosol] + Gly-Cys [cytosol] + proton [cytosol] + hydrogenphosphate [cytosol]. Gly-Cys ABC transporter, encoded by (g.1354.peg.1101 or g.1354.peg.372) or g.1354.peg.863 or (g.1354.peg.630 or g.1354.peg.183 or g.1354.peg.1268) or (g.1354.peg.512 or g.1354.peg.1132 or g.1354.peg.1547 or g.1354.peg.1371).
- Glycerol [cytosol] <-> Glycerol [extracellular space]. Glycerol Transport via Channel, no gene assigned.
- ATP [cytosol] + Glycyl-L-glutamine [extracellular space] + Water [cytosol] -> ADP [cytosol] + Glycyl-L-glutamine [cytosol] + proton [cytosol] + hydrogenphosphate [cytosol]. Glycyl-L-glutamine transport via ABC system, encoded by (g.1354.peg.372 or g.1354.peg.1101) or g.1354.peg.863 or (g.1354.peg.1268 or g.1354.peg.630 or g.1354.peg.183) or (g.1354.peg.1547 or g.1354.peg.1132 or g.1354.peg.512 or g.1354.peg.1371).
- ATP [cytosol] + Glycyl-L-glutamate [extracellular space] + Water [cytosol] -> ADP [cytosol] + Glycyl-L-glutamate [cytosol] + proton [cytosol] + hydrogenphosphate [cytosol]. Glycyl-L-glutamate transport via ABC system, encoded by (g.1354.peg.1101 or g.1354.peg.372) or g.1354.peg.863 or (g.1354.peg.1268 or g.1354.peg.183 or g.1354.peg.630) or (g.1354.peg.1371 or g.1354.peg.512 or g.1354.peg.1547 or g.1354.peg.1132).
- Glycylleucine [extracellular space] + proton [extracellular space] -> Glycylleucine [cytosol] + proton [cytosol]. Transport of Glycylleucine by the Apical Pept1 Amino Acid Transporters, encoded by (g.1354.peg.1101 or g.1354.peg.372) or g.1354.peg.863 or (g.1354.peg.630 or g.1354.peg.183 or g.1354.peg.1268) or (g.1354.peg.1132 or g.1354.peg.1547 or g.1354.peg.512 or g.1354.peg.1371).
- ATP [cytosol] + Glycyl-L-methionine [extracellular space] + Water [cytosol] -> ADP [cytosol] + Glycyl-L-methionine [cytosol] + proton [cytosol] + hydrogenphosphate [cytosol]. Glycyl-L-methionine transport via ABC system, encoded by (g.1354.peg.1101 or g.1354.peg.372) or g.1354.peg.863 or (g.1354.peg.183 or g.1354.peg.630 or g.1354.peg.1268) or (g.1354.peg.512 or g.1354.peg.1132 or g.1354.peg.1547 or g.1354.peg.1371).
- ATP [cytosol] + Glycylphenylalanine [extracellular space] + Water [cytosol] -> ADP [cytosol] + Glycylphenylalanine [cytosol] + proton [cytosol] + hydrogenphosphate [cytosol]. Glycyl-L-phenylalanine transport via ABC system, encoded by (g.1354.peg.372 or g.1354.peg.1101) or g.1354.peg.863 or (g.1354.peg.183 or g.1354.peg.630 or g.1354.peg.1268) or (g.1354.peg.512 or g.1354.peg.1132 or g.1354.peg.1547 or g.1354.peg.1371).
- ATP [cytosol] + Glycylproline [extracellular space] + Water [cytosol] -> ADP [cytosol] + Glycylproline [cytosol] + proton [cytosol] + hydrogenphosphate [cytosol]. Glycyl-L-proline transport via ABC system, encoded by (g.1354.peg.1101 or g.1354.peg.372) or g.1354.peg.863 or (g.1354.peg.183 or g.1354.peg.630 or g.1354.peg.1268) or (g.1354.peg.1371 or g.1354.peg.512 or g.1354.peg.1547 or g.1354.peg.1132).
- ATP [cytosol] + Glycyl-L-tyrosine [extracellular space] + Water [cytosol] -> ADP [cytosol] + Glycyl-L-tyrosine [cytosol] + proton [cytosol] + hydrogenphosphate [cytosol]. Glycyl-L-tyrosine transport via ABC system, encoded by (g.1354.peg.1101 or g.1354.peg.372) or g.1354.peg.863 or (g.1354.peg.1268 or g.1354.peg.630 or g.1354.peg.183) or (g.1354.peg.1371 or g.1354.peg.512 or g.1354.peg.1132 or g.1354.peg.1547).
- Glycine [extracellular space] + proton [extracellular space] <-> Glycine [cytosol] + proton [cytosol]. Glycine Reversible Transport via Proton Symport, no gene assigned.
- Reduced glutathione [extracellular space] -> Reduced glutathione [cytosol]. glutathione transport, no gene assigned.
- Guanine [extracellular space] + proton [extracellular space] -> Guanine [cytosol] + proton [cytosol]. guanine transport in via proton symport, no gene assigned.
- Water [extracellular space] <-> Water [cytosol]. H2O Transport via Diffusion, encoded by unknown gene.
- Hydrogen [cytosol] <-> Hydrogen [extracellular space]. hydrogen transport, no gene assigned.
- ATP [cytosol] + Water [cytosol] + Protoheme [extracellular space] -> ADP [cytosol] + proton [cytosol] + Protoheme [cytosol] + hydrogenphosphate [cytosol]. Heme transport via ABC system (EC 3.6.3.41), encoded by unknown gene.
- ATP [cytosol] + Water [cytosol] + Hg2+ [cytosol] -> ADP [cytosol] + proton [cytosol] + Hg2+ [extracellular space] + hydrogenphosphate [cytosol]. Mercury (Hg+2) ABC transporter, encoded by g.1354.peg.2441 or g.1354.peg.2633.
- proton [extracellular space] + L-histidine [extracellular space] <-> proton [cytosol] + L-histidine [cytosol]. L-histidine reversible transport via proton symport, no gene assigned.
- Hypoxanthine [extracellular space] <-> Hypoxanthine [cytosol]. Hypoxanthine Transport, encoded by g.1354.peg.827.
- ATP [cytosol] + Water [cytosol] + L-isoleucine [extracellular space] -> ADP [cytosol] + proton [cytosol] + L-isoleucine [cytosol] + hydrogenphosphate [cytosol]. L-isoleucine transport via ABC system, encoded by g.1354.peg.2350 or g.1354.peg.2421 or g.1354.peg.2618 or g.1354.peg.2042 or g.1354.peg.2663.
- ATP [cytosol] + Water [cytosol] + Lactose [extracellular space] -> ADP [cytosol] + proton [cytosol] + Lactose [cytosol] + hydrogenphosphate [cytosol]. lactose transport via ABC system (import), no gene assigned.
- ATP [cytosol] + Water [cytosol] + L-leucine [extracellular space] -> ADP [cytosol] + proton [cytosol] + L-leucine [cytosol] + hydrogenphosphate [cytosol]. L-leucine transport via ABC system, encoded by g.1354.peg.2350 or g.1354.peg.2421 or g.1354.peg.2618 or g.1354.peg.2042 or g.1354.peg.2663.
- proton [extracellular space] + L-lysinium(1+) [extracellular space] <-> proton [cytosol] + L-lysinium(1+) [cytosol]. L-lysine reversible transport via proton symport, no gene assigned.
- proton [extracellular space] + (S)-lactate [extracellular space] <-> proton [cytosol] + (S)-lactate [cytosol]. L-Lactate Reversible Transport via Proton Symport, no gene assigned.
- ATP [cytosol] + Water [cytosol] + Maltohexaose [extracellular space] -> ADP [cytosol] + proton [cytosol] + Maltohexaose [cytosol] + hydrogenphosphate [cytosol]. maltohexaose transport via ABC system, encoded by g.1354.peg.1861 or g.1354.peg.1729.
- ATP [cytosol] + Water [cytosol] + maltotriose [extracellular space] -> ADP [cytosol] + proton [cytosol] + maltotriose [cytosol] + hydrogenphosphate [cytosol]. Maltotriose transport via ABC system (EC 3.6.3), encoded by unknown genes and g.1354.peg.1729 and g.1354.peg.1861.
- ATP [cytosol] + Water [cytosol] + Maltose [extracellular space] -> ADP [cytosol] + proton [cytosol] + Maltose [cytosol] + hydrogenphosphate [cytosol]. maltose transport via ABC system (EC 3.6.3.19), encoded by ((g.1354.peg.1532 or g.1354.peg.1877 or g.1354.peg.511 or g.1354.peg.3148 or g.1354.peg.2688) and (g.1354.peg.1162 or g.1354.peg.2236 or g.1354.peg.660) and (g.1354.peg.1764 or g.1354.peg.1309 or g.1354.peg.2977)) or (g.1354.peg.2899 or g.1354.peg.2987) or (g.1354.peg.1729 and g.1354.peg.1861 and unknown gene).
- Maltose [extracellular space] + Phosphoenolpyruvate [cytosol] -> Maltose 6-phosphate [cytosol] + pyruvate [cytosol]. maltose transport via PEP:Pyr PTS, encoded by (g.1354.peg.2616 or g.1354.peg.2985 or g.1354.peg.3014) and (g.1354.peg.2105 or g.1354.peg.3014) and unknown genes.
- ATP [cytosol] + Water [cytosol] + D-Mannose [extracellular space] -> ADP [cytosol] + proton [cytosol] + D-Mannose [cytosol] + hydrogenphosphate [cytosol]. mannose transport via ABC transporter, no gene assigned.
- D-Mannose [extracellular space] + Phosphoenolpyruvate [cytosol] -> D-Mannose 6-phosphate [cytosol] + pyruvate [cytosol]. D-mannose transport via PEP:Pyr PTS, encoded by unknown gene and (g.1354.peg.3014 or g.1354.peg.2105) and unknown gene and (g.1354.peg.2616 or g.1354.peg.2985 or g.1354.peg.3014) and unknown gene.
- ATP [cytosol] + Water [cytosol] + L-methionyl-L-alanine [extracellular space] -> ADP [cytosol] + proton [cytosol] + L-methionyl-L-alanine [cytosol] + hydrogenphosphate [cytosol]. L-methionyl-L-alanine transport via ABC system, encoded by (g.1354.peg.372 or g.1354.peg.1101) or g.1354.peg.863 or (g.1354.peg.183 or g.1354.peg.630 or g.1354.peg.1268) or (g.1354.peg.512 or g.1354.peg.1547 or g.1354.peg.1132 or g.1354.peg.1371).
- ATP [cytosol] + Water [cytosol] + D-Methionine [extracellular space] -> ADP [cytosol] + proton [cytosol] + D-Methionine [cytosol] + hydrogenphosphate [cytosol]. D-methionine transport via ABC system, encoded by g.1354.peg.401 and g.1354.peg.35 and unknown gene.
- ATP [cytosol] + Water [cytosol] + L-Methionine Sulfoxide [extracellular space] -> ADP [cytosol] + proton [cytosol] + L-Methionine Sulfoxide [cytosol] + hydrogenphosphate [cytosol]. L-methionine S-oxide transport via ABC system, encoded by g.1354.peg.401 and g.1354.peg.35 and unknown gene.
- ATP [cytosol] + Water [cytosol] + L-methionine-R-sulfoxide [extracellular space] -> ADP [cytosol] + proton [cytosol] + L-methionine-R-sulfoxide [cytosol] + hydrogenphosphate [cytosol]. L-methionine R-oxide transport via ABC system, encoded by unknown gene and g.1354.peg.401 and g.1354.peg.35.
- ATP [cytosol] + Water [cytosol] + L-methionine [extracellular space] -> ADP [cytosol] + proton [cytosol] + L-methionine [cytosol] + hydrogenphosphate [cytosol]. L-methionine transport via ABC system, encoded by unknown gene and g.1354.peg.401 and g.1354.peg.35.
- Menaquinone 7 [extracellular space] -> Menaquinone 7 [cytosol]. Menaquinone secretion (menaquinone 7), encoded by unknown gene.
- D-Mannitol [extracellular space] + Phosphoenolpyruvate [cytosol] -> D-Mannitol 1-phosphate [cytosol] + pyruvate [cytosol]. mannitol transport via PEP:Pyr PTS, encoded by unknown gene and (g.1354.peg.2105 or g.1354.peg.3014) and unknown gene and (g.1354.peg.2985 or g.1354.peg.3014 or g.1354.peg.2616) and unknown gene.
- proton [extracellular space] + Mn2+ [extracellular space] -> proton [cytosol] + Mn2+ [cytosol]. manganese transport in via proton symport, encoded by unknown gene.
- Nitrogen [extracellular space] <-> Nitrogen [cytosol]. Nitrogen transport, diffusion, no gene assigned.
- proton [cytosol] + Nicotinate [cytosol] <-> proton [extracellular space] + Nicotinate [extracellular space]. Nicotinic acid transport by proton symport reversible, no gene assigned.
- proton [extracellular space] + Sodium [cytosol] <-> proton [cytosol] + Sodium [extracellular space]. Sodium Proton Antiporter (H:Na Is 1:1), encoded by g.1354.peg.2130 or (g.1354.peg.2130 and g.1354.peg.1255).
- Ammonium [extracellular space] <-> Ammonium [cytosol]. Transport of Ammonium ion, encoded by g.1354.peg.1279.
- proton [extracellular space] + Nitrite [extracellular space] <-> proton [cytosol] + Nitrite [cytosol]. nitrite transport in via proton symport, reversible, encoded by g.1354.peg.2016.
- O2 [extracellular space] <-> O2 [cytosol]. O2 Transport (Diffusion), encoded by unknown gene.
- proton [extracellular space] + octadecanoate (n-C18:0) [extracellular space] -> proton [cytosol] + octadecanoate (n-C18:0) [cytosol]. Octadecanoate transport via proton symport, encoded by unknown gene.
- ATP [cytosol] + Water [cytosol] + Lead [cytosol] -> ADP [cytosol] + proton [cytosol] + Lead [extracellular space] + hydrogenphosphate [cytosol]. Lead (Pb+2) ABC transporter, encoded by g.1354.peg.2441 or g.1354.peg.2633.
- proton [extracellular space] + L-phenylalanine [extracellular space] <-> proton [cytosol] + L-phenylalanine [cytosol]. L-phenylalanine reversible transport via proton symport, no gene assigned.
- ATP [cytosol] + Water [cytosol] + hydrogenphosphate [extracellular space] -> ADP [cytosol] + proton [cytosol] + 2 hydrogenphosphate [cytosol]. phosphate transport via ABC system (EC 3.6.3.27), encoded by g.1354.peg.2605 and g.1354.peg.2571 and g.1354.peg.2731 and g.1354.peg.2310.
- 3 Sodium [extracellular space] + hydrogenphosphate [extracellular space] -> 3 Sodium [cytosol] + hydrogenphosphate [cytosol]. PIt7ir, encoded by g.1354.peg.37 or g.1354.peg.1887.
- propionate [cytosol] -> propionate [extracellular space]. propionate transporter, irreversible, no gene assigned.
- Sodium [extracellular space] + L-proline [extracellular space] <-> Sodium [cytosol] + L-proline [cytosol]. proline transporter, encoded by g.1354.peg.241 or g.1354.peg.1688.
- ATP [cytosol] + Water [cytosol] + Putrescine [extracellular space] -> ADP [cytosol] + proton [cytosol] + hydrogenphosphate [cytosol] + Putrescine [cytosol]. Putrescine-ABC transport (EC 3.6.3.31), encoded by (g.1354.peg.2523 or g.1354.peg.2582) and unknown genes and g.1354.peg.2424 and (g.1354.peg.2714 or g.1354.peg.2387) and (g.1354.peg.2342 or g.1354.peg.2260).
- ATP [cytosol] + Water [cytosol] + Pyridoxamine [extracellular space] -> ADP [cytosol] + proton [cytosol] + hydrogenphosphate [cytosol] + Pyridoxamine [cytosol]. Pyridoxamine transport via ECF transporter, no gene assigned.
- ATP [cytosol] + Water [cytosol] + Pyridoxine [extracellular space] -> ADP [cytosol] + proton [cytosol] + hydrogenphosphate [cytosol] + Pyridoxine [cytosol]. Pyridoxine transport via ECF transporter, no gene assigned.
- ATP [cytosol] + Water [cytosol] + Pyridoxal [extracellular space] -> ADP [cytosol] + proton [cytosol] + hydrogenphosphate [cytosol] + Pyridoxal [cytosol]. Pyridoxal transport via ECF transporter, no gene assigned.
- ATP [cytosol] + Water [cytosol] + Raffinose [extracellular space] -> ADP [cytosol] + proton [cytosol] + hydrogenphosphate [cytosol] + Raffinose [cytosol]. raffinose transport via ABC system (import), no gene assigned.
- proton [extracellular space] + Riboflavin [extracellular space] <-> proton [cytosol] + Riboflavin [cytosol]. riboflavin transport in via proton symport reversible, encoded by g.1354.peg.2875.
- Phosphoenolpyruvate [cytosol] + Salicin [extracellular space] -> pyruvate [cytosol] + Salicin 6-phosphate [cytosol]. salicin transport via PEP:Pyr PTS, encoded by unknown gene and (g.1354.peg.3014 or g.1354.peg.2105) and (g.1354.peg.2985 or g.1354.peg.3014 or g.1354.peg.2616) and unknown genes.
- Phosphoenolpyruvate [cytosol] + D-glucitol [extracellular space] -> pyruvate [cytosol] + D-Sorbitol 6-phosphate [cytosol]. D sorbitol transport via PEPPyr PTS, encoded by unknown genes and (g.1354.peg.3014 or g.1354.peg.2105) and unknown gene and (g.1354.peg.2616 or g.1354.peg.3014 or g.1354.peg.2985).
- proton [extracellular space] + L-serine [extracellular space] <-> proton [cytosol] + L-serine [cytosol]. L-serine reversible transport via proton symport, no gene assigned.
- ATP [cytosol] + Water [cytosol] + Siroheme [extracellular space] -> ADP [cytosol] + proton [cytosol] + hydrogenphosphate [cytosol] + Siroheme [cytosol]. Siroheme transport via ABC system, no gene assigned.
- proton [extracellular space] + sulfate [extracellular space] <-> proton [cytosol] + sulfate [cytosol]. sulfate transport in via proton symport, no gene assigned.
- ATP [cytosol] + Water [cytosol] + Spermidine [extracellular space] -> ADP [cytosol] + proton [cytosol] + hydrogenphosphate [cytosol] + Spermidine [cytosol]. spermidine transport via ABC system (EC 3.6.3.31), encoded by unknown gene and (g.1354.peg.2342 or g.1354.peg.2260) and (g.1354.peg.2714 or g.1354.peg.2387) and g.1354.peg.2424 and (g.1354.peg.2523 or g.1354.peg.2582) and unknown genes.
- proton [extracellular space] + Succinate [extracellular space] <-> proton [cytosol] + Succinate [cytosol]. succinate transport via proton symport, no gene assigned.
- Phosphoenolpyruvate [cytosol] + Sucrose [extracellular space] -> pyruvate [cytosol] + Sucrose 6-phosphate [cytosol]. sucrose transport via PEP:Pyr PTS, encoded by (g.1354.peg.3014 or g.1354.peg.2985 or g.1354.peg.2616) and unknown genes and (g.1354.peg.2105 or g.1354.peg.3014).
- ATP [cytosol] + Water [cytosol] + sulfate [extracellular space] -> ADP [cytosol] + proton [cytosol] + hydrogenphosphate [cytosol] + sulfate [cytosol]. sulfate transport via ABC system (EC 3.6.3.25), encoded by g.1354.peg.2566 and (g.1354.peg.1652 or g.1354.peg.2258) and g.1354.peg.2874 and g.1354.peg.1409.
- proton [cytosol] + Thiamin [extracellular space] <-> proton [extracellular space] + Thiamin [cytosol]. Thiamine Transport in via Proton Antiport, encoded by g.1354.peg.520.
- proton [extracellular space] + L-threonine [extracellular space] <-> proton [cytosol] + L-threonine [cytosol]. L-threonine reversible transport via proton symport, no gene assigned.
- Phosphoenolpyruvate [cytosol] + Trehalose [extracellular space] -> pyruvate [cytosol] + alpha,alpha-Trehalose 6-phosphate [cytosol]. trehalose transport via PEP:Pyr PTS (EC 2.7.1.69), encoded by unknown gene and (g.1354.peg.2616 or g.1354.peg.3014 or g.1354.peg.2985) and unknown gene and (g.1354.peg.3014 or g.1354.peg.2105).
- ATP [cytosol] + Water [cytosol] + thiosulfate(2-) [extracellular space] -> ADP [cytosol] + proton [cytosol] + hydrogenphosphate [cytosol] + thiosulfate(2-) [cytosol]. thiosulfate transport via ABC system (EC 3.6.3.25), encoded by g.1354.peg.2874 or g.1354.peg.1409.
- proton [extracellular space] + L-tyrosine [extracellular space] <-> proton [cytosol] + L-tyrosine [cytosol]. L-tyrosine reversible transport via proton symport, no gene assigned.
- proton [extracellular space] + uracil [extracellular space] -> proton [cytosol] + uracil [cytosol]. uracil transport in via proton symport, encoded by g.1354.peg.520 or g.1354.peg.51.
- ATP [cytosol] + Water [cytosol] + L-valine [extracellular space] -> ADP [cytosol] + proton [cytosol] + hydrogenphosphate [cytosol] + L-valine [cytosol]. L-valine transport via ABC system, encoded by g.1354.peg.2350 or g.1354.peg.2421 or g.1354.peg.2618 or g.1354.peg.2042 or g.1354.peg.2663.
- proton [extracellular space] + L-valine [extracellular space] <-> proton [cytosol] + L-valine [cytosol]. L-valine reversible transport via proton symport, no gene assigned.
- proton [extracellular space] + Xanthine [extracellular space] -> proton [cytosol] + Xanthine [cytosol]. xanthine transport in via proton symport, encoded by g.1354.peg.627 or g.1354.peg.235.
- ATP [cytosol] + Water [cytosol] + aldehydo-D-xylose [extracellular space] -> ADP [cytosol] + proton [cytosol] + hydrogenphosphate [cytosol] + aldehydo-D-xylose [cytosol]. D-xylose transport via ABC system, encoded by unknown gene and g.1354.peg.2944 and unknown gene.
- aldehydo-D-xylose [extracellular space] <-> aldehydo-D-xylose [cytosol]. D-Xylose Reversible Transport, encoded by g.1354.peg.1417.
- ATP [cytosol] + Water [cytosol] + Zinc [extracellular space] -> ADP [cytosol] + proton [cytosol] + hydrogenphosphate [cytosol] + Zinc [cytosol]. zinc transport via ABC system (EC 3.6.3.5), encoded by g.1354.peg.2111 and g.1354.peg.2254 and g.1354.peg.2640.
- L-glutamate(1-) [extracellular space] + Sodium [extracellular space] -> L-glutamate(1-) [cytosol] + Sodium [cytosol]. Major Facilitator (Mfs) Tcdb:2.A.18.6.3, encoded by g.1354.peg.2609 or g.1354.peg.2517 or g.1354.peg.819.
- Chloride [extracellular space] <-> Chloride [cytosol]. Major Facilitator(MFS) TCDB:2.A.1.14.6, encoded by g.1354.peg.1434.
- Co2+ [cytosol] <-> Co2+ [extracellular space]. cobalt transport in/out via permease (no H+), encoded by g.1354.peg.1354.
- ATP [cytosol] + Co2+ [extracellular space] + Water [cytosol] -> ADP [cytosol] + Co2+ [cytosol] + proton [cytosol] + hydrogenphosphate [cytosol]. Cobalt transport via ABC system, no gene assigned.
- ATP [cytosol] + Cu2+ [extracellular space] + Water [cytosol] -> ADP [cytosol] + Cu2+ [cytosol] + proton [cytosol] + hydrogenphosphate [cytosol]. Copper transport via ABC system (EC 3.6.3.4), encoded by g.1354.peg.2441 or g.1354.peg.2633.
- ATP [cytosol] + Cu2+ [cytosol] + Water [cytosol] -> ADP [cytosol] + Cu2+ [extracellular space] + proton [cytosol] + hydrogenphosphate [cytosol]. Copper export via ATPase (EC 3.6.3, 3.6.3.4), encoded by g.1354.peg.2633 or g.1354.peg.2441.
- potassium [extracellular space] <-> potassium [cytosol]. potassium transport via uniport reversible (facilitated diffusion), encoded by g.1354.peg.2511.
- proton [extracellular space] + potassium [cytosol] -> proton [cytosol] + potassium [extracellular space]. potassium proton antiporter irreversible, encoded by g.1354.peg.1089 or g.1354.peg.2412 or (g.1354.peg.2321 or g.1354.peg.1946).
- ATP [cytosol] + Water [cytosol] + magnesium [extracellular space] -> ADP [cytosol] + proton [cytosol] + magnesium [cytosol] + hydrogenphosphate [cytosol]. magnesium transport via ABC system (EC 3.6.3.2), encoded by unknown gene.
- magnesium [cytosol] <-> magnesium [extracellular space]. magnesium transport in/out via permease (no H+), encoded by g.1354.peg.99 or g.1354.peg.1354.
- ATP [cytosol] + Water [cytosol] + D-ribose [cytosol] -> ADP [cytosol] + proton [cytosol] + hydrogenphosphate [cytosol] + D-ribose [extracellular space]. D-ribose transport out via ABC system, encoded by (g.1354.peg.2768 or g.1354.peg.2087 or g.1354.peg.367 or g.1354.peg.1370 or g.1354.peg.2417 or g.1354.peg.2692 or g.1354.peg.1348) and (g.1354.peg.1413 or g.1354.peg.2753) and (g.1354.peg.2249 or g.1354.peg.2544 or g.1354.peg.1626 or g.1354.peg.2621 or g.1354.peg.2041 or g.1354.peg.2323 or g.1354.peg.249 or g.1354.peg.2248 or g.1354.peg.920) and unknown gene.
- ATP [cytosol] + Water [cytosol] + D-ribose [extracellular space] -> ADP [cytosol] + proton [cytosol] + hydrogenphosphate [cytosol] + D-ribose [cytosol]. D-ribose transport via ABC system (EC 3.6.3.17), encoded by (g.1354.peg.1348 or g.1354.peg.2692 or g.1354.peg.1370 or g.1354.peg.2417 or g.1354.peg.367 or g.1354.peg.2768 or g.1354.peg.2087) and (g.1354.peg.1413 or g.1354.peg.2753) and (g.1354.peg.2544 or g.1354.peg.1626 or g.1354.peg.2249 or g.1354.peg.920 or g.1354.peg.2248 or g.1354.peg.2323 or g.1354.peg.249 or g.1354.peg.2041 or g.1354.peg.2621) and unknown gene.

Subsystem: Transport, extracellular